One subsystem of Saccharomyces cerevisiae-O-971.673428820528 (SandraCastilloPriego/CarveFungi), a genome-scale metabolic model of Saccharomyces cerevisiae: 459 reactions and 9 genes (part 2 of 2).
The model file names no subsystems; reactions are grouped by the subsystem or pathway that their identifiers have in BiGG, VMH, KEGG or MetaCyc, so a group may be only a fragment of its pathway.

- 4alpha-formyl-5alpha-cholesta-8,24-dien-3beta-ol [endoplasmic reticulum] + 2 ferrocytochrome b5 [cytosol] + H+ [endoplasmic reticulum] + dioxygen [endoplasmic reticulum] → 2 ferricytochrome b5 [cytosol] + H2O [endoplasmic reticulum] + 4alpha-carboxy-5alpha-cholesta-8,24-dien-3beta-ol [endoplasmic reticulum]. methylsterol monooxygenase (1.14.18.9), no gene assigned.
- ferricytochrome b5 [cytosol] ⇌ ferricytochrome b5 [mitochondrion]. ferricytochrome b5 transport, no gene assigned.
- ferricytochrome b5 [cytosol] ⇌ ferricytochrome b5 [endoplasmic reticulum]. ferricytochrome b5 transport, no gene assigned.
- 4alpha-methylzymosterol [endoplasmic reticulum] + 2 ferrocytochrome b5 [cytosol] + 2 H+ [endoplasmic reticulum] + dioxygen [endoplasmic reticulum] → 4alpha-hydroxymethyl-5alpha-cholesta-8,24-dien-3beta-ol [endoplasmic reticulum] + 2 ferricytochrome b5 [cytosol] + H2O [endoplasmic reticulum]. methylsterol monooxygenase (1.14.18.9), no gene assigned.
- 4alpha-formyl-4beta-methyl-5alpha-cholesta-8,24-dien-3beta-ol [endoplasmic reticulum] + 2 ferrocytochrome b5 [cytosol] + H+ [endoplasmic reticulum] + dioxygen [endoplasmic reticulum] → 4beta-methylzymosterol-4alpha-carboxylate [endoplasmic reticulum] + 2 ferricytochrome b5 [cytosol] + H2O [endoplasmic reticulum]. methylsterol monooxygenase (1.14.18.9), no gene assigned.
- 4alpha-hydroxymethyl-4beta-methyl-5alpha-cholesta-8,24-dien-3beta-ol [endoplasmic reticulum] + 2 ferrocytochrome b5 [cytosol] + 2 H+ [endoplasmic reticulum] + dioxygen [endoplasmic reticulum] → 4alpha-formyl-4beta-methyl-5alpha-cholesta-8,24-dien-3beta-ol [endoplasmic reticulum] + 2 ferricytochrome b5 [cytosol] + 2 H2O [endoplasmic reticulum]. methylsterol monooxygenase (1.14.18.9), no gene assigned.
- dioxygen [cytosol] ⇌ dioxygen [peroxisome]. dioxygen transport, no gene assigned.
- H+ [cytosol] + oxaloacetate(2-) [cytosol] ⇌ H+ [extracellular] + oxaloacetate(2-) [extracellular]. oxaloacetate(2-) export, no gene assigned.
- 5-oxo-L-prolinate [cytosol] ⇌ 5-oxo-L-prolinate [extracellular]. 5-oxo-L-prolinate export, no gene assigned.
- H+ [extracellular] + L-ornithinium(1+) [extracellular] ⇌ H+ [cytosol] + L-ornithinium(1+) [cytosol]. L-ornithinium(1+) export, no gene assigned.
- H+ [cytosol] + orotate [cytosol] ⇌ H+ [extracellular] + orotate [extracellular]. Orotate export, no gene assigned.
- phenylacetaldehyde [cytosol] ⇌ phenylacetaldehyde [extracellular]. Phenylacetaldehyde export, no gene assigned.
- H+ [cytosol] + phenylacetate [cytosol] ⇌ H+ [extracellular] + phenylacetate [extracellular]. phenylacetate export, no gene assigned.
- 2-phenylacetamide [extracellular] ⇌ 2-phenylacetamide [cytosol]. 2-phenylacetamide export, no gene assigned.
- adenosine 3',5'-bismonophosphate(4-) [extracellular] ⇌ adenosine 3',5'-bismonophosphate(4-) [cytosol]. adenosine 3'.5'-bismonophosphate(4-) export, no gene assigned.
- phosphatidate [cytosol] ⇌ phosphatidate [mitochondrion]. phosphatidate(2-) transport, no gene assigned.
- cellobiose [extracellular] ⇌ cellobiose [cytosol]. cellobiose transport, no gene assigned.
- ammonioacetaldehyde [cytosol] ⇌ ammonioacetaldehyde [extracellular]. aminoacetaldehyde transport, no gene assigned.
- tetrahydropteroyltri-L-glutamate(4-) [cytosol] ⇌ tetrahydropteroyltri-L-glutamate(4-) [extracellular]. tetrahydropteroyltri-L-glutamate(4-) transport, no gene assigned.
- 1,4-benzoquinone [extracellular] ⇌ 1,4-benzoquinone [cytosol]. 1.4-benzoquinone export, no gene assigned.
- all-trans-pentaprenyl diphosphate(3-) [cytosol] ⇌ all-trans-pentaprenyl diphosphate(3-) [mitochondrion]. all-trans-pentaprenyl diphosphate(3-) transport, no gene assigned.
- H+ [extracellular] + phosphonatoenolpyruvate [extracellular] ⇌ H+ [cytosol] + phosphonatoenolpyruvate [cytosol]. phosphonatoenolpyruvate export, no gene assigned.
- H+ [extracellular] + L-phenylalanine zwitterion [extracellular] ⇌ H+ [cytosol] + L-phenylalanine zwitterion [cytosol]. L-phenylalanine zwitterion export, no gene assigned.
- H+ [extracellular] + keto-phenylpyruvate [extracellular] ⇌ H+ [cytosol] + keto-phenylpyruvate [cytosol]. keto-phenylpyruvate export, no gene assigned.
- keto-phenylpyruvate [cytosol] → keto-phenylpyruvate [mitochondrion]. keto-phenylpyruvate transport, no gene assigned.
- H+ [extracellular] + phosphate [extracellular] ⇌ H+ [cytosol] + phosphate [cytosol]. hydrogenphosphate export, no gene assigned.
- H+ [cytosol] + phosphate [cytosol] ⇌ H+ [mitochondrion] + phosphate [mitochondrion]. hydrogenphosphate transport, no gene assigned.
- protoporphyrinogen(2-) [cytosol] ⇌ protoporphyrinogen(2-) [mitochondrion]. protoporphyrinogen(2-) transport, no gene assigned.
- H+ [extracellular] + L-proline zwitterion [extracellular] ⇌ H+ [cytosol] + L-proline zwitterion [cytosol]. L-proline zwitterion export, no gene assigned.
- H+ [extracellular] + pyridoxaminium(1+) [extracellular] ⇌ H+ [cytosol] + pyridoxaminium(1+) [cytosol]. pyridoxaminium(1+) export, no gene assigned.
- H+ [extracellular] + pyridoxine [extracellular] ⇌ H+ [cytosol] + pyridoxine [cytosol]. Pyridoxine export, no gene assigned.
- H+ [extracellular] + pyridoxal [extracellular] ⇌ H+ [cytosol] + pyridoxal [cytosol]. Pyridoxal export, no gene assigned.
- H+ [cytosol] + pyruvate [cytosol] ⇌ H+ [extracellular] + pyruvate [extracellular]. Pyruvate export, no gene assigned.
- H+ [cytosol] + pyruvate [cytosol] ⇌ H+ [mitochondrion] + pyruvate [mitochondrion]. Pyruvate transport, no gene assigned.
- H+ [cytosol] + pyruvate [cytosol] ⇌ H+ [peroxisome] + pyruvate [peroxisome]. Pyruvate transport, no gene assigned.
- H+ [extracellular] + D-ribitol [extracellular] ⇌ H+ [cytosol] + D-ribitol [cytosol]. D-ribitol export, no gene assigned.
- NADPH(4-) [cytosol] ⇌ NADPH(4-) [endoplasmic reticulum]. NADPH(4-) transport, no gene assigned.
- H+ [extracellular] + riboflavin(1-) [extracellular] ⇌ H+ [cytosol] + riboflavin(1-) [cytosol]. riboflavin(1-) export, no gene assigned.
- D-ribose [extracellular] ⇌ D-ribose [cytosol]. D-Ribose export, no gene assigned.
- N-ribosylnicotinamide [extracellular] ⇌ N-ribosylnicotinamide [cytosol]. N-Ribosylnicotinamide export, no gene assigned.
- salicin [extracellular] ⇌ salicin [cytosol]. Salicin export, no gene assigned.
- H+ [extracellular] + L-serine zwitterion [extracellular] ⇌ H+ [cytosol] + L-serine zwitterion [cytosol]. L-serine zwitterion export, no gene assigned.
- sulfite [cytosol] ⇌ sulfite [extracellular]. Sulfite export, no gene assigned.
- sulfate [extracellular] ⇌ sulfate [cytosol]. Sulfate export, no gene assigned.
- sulfate [cytosol] ⇌ sulfate [peroxisome]. sulfate transport, no gene assigned.
- H+ [extracellular] + L-sorbopyranose [extracellular] ⇌ H+ [cytosol] + L-sorbopyranose [cytosol]. L-sorbopyranose export, no gene assigned.
- 2 H+ [extracellular] + succinate(2-) [extracellular] ⇌ 2 H+ [cytosol] + succinate(2-) [cytosol]. succinate(2-) export, no gene assigned.
- 2 H+ [cytosol] + succinate(2-) [cytosol] ⇌ 2 H+ [nucleus] + succinate(2-) [nucleus]. succinate(2-) transport, no gene assigned.
- succinate(2-) [cytosol] ⇌ succinate(2-) [nucleus]. succinate(2-) transport, no gene assigned.
- H+ [extracellular] + sucrose [extracellular] ⇌ H+ [cytosol] + sucrose [cytosol]. Sucrose export, no gene assigned.
- succinicate semialdehyde(1-) [extracellular] ⇌ succinicate semialdehyde(1-) [cytosol]. succinicate semialdehyde(1-) export, no gene assigned.
- H+ [cytosol] ⇌ H+ [extracellular]. hydrogen export, no gene assigned.
- H+ [nucleus] ⇌ H+ [cytosol]. hydrogen transport, no gene assigned.
- H+ [cytosol] ⇌ H+ [peroxisome]. hydrogen transport, no gene assigned.
- (6S)-5,6,7,8-tetrahydrofolate [cytosol] ⇌ (6S)-5,6,7,8-tetrahydrofolate [mitochondrion]. (6S)-5.6.7.8-tetrahydrofolate(2-) transport, no gene assigned.
- thiamine(1+) [extracellular] ⇌ thiamine(1+) [cytosol]. thiamine(1+) export, no gene assigned.
- H+ [extracellular] + alpha,alpha-trehalose [extracellular] ⇌ H+ [cytosol] + alpha,alpha-trehalose [cytosol]. alpha.alpha-trehalose export, no gene assigned.
- H+ [extracellular] + L-tryptophan zwitterion [extracellular] ⇌ H+ [cytosol] + L-tryptophan zwitterion [cytosol]. L-tryptophan zwitterion export, no gene assigned.
- H+ [extracellular] + L-tyrosine zwitterion [extracellular] ⇌ H+ [cytosol] + L-tyrosine zwitterion [cytosol]. L-tyrosine zwitterion export, no gene assigned.
- H+ [extracellular] + UMP(2-) [extracellular] ⇌ H+ [cytosol] + UMP(2-) [cytosol]. UMP(2-) export, no gene assigned.
- L-valine zwitterion [cytosol] + H+ [cytosol] ⇌ L-valine zwitterion [mitochondrion] + H+ [mitochondrion]. L-valine zwitterion transport, no gene assigned.
- vanillate [extracellular] ⇌ vanillate [cytosol]. vanillate export, no gene assigned.
- vinylcatechol [cytosol] ⇌ vinylcatechol [extracellular]. vinylcathecol export, no gene assigned.
- H+ [extracellular] + 9H-xanthine [extracellular] ⇌ H+ [cytosol] + 9H-xanthine [cytosol]. 9H-xanthine export, no gene assigned.
- D-xylose [extracellular] ⇌ D-xylose [cytosol]. D-Xylose export, no gene assigned.
- D-xylulose [extracellular] ⇌ D-xylulose [cytosol]. D-Xylulose export, no gene assigned.
- zymosterol [extracellular] ⇌ zymosterol [cytosol]. zymosterol export, no gene assigned.
- zymosterol [lipid particle] ⇌ zymosterol [cytosol]. zymosterol transport, no gene assigned.
- zymosterol [endoplasmic reticulum] ⇌ zymosterol [cytosol]. zymosterol transport, no gene assigned.
- 2-deoxy-D-ribose 5-phosphate [cytosol] ⇌ 2-deoxy-D-ribose 5-phosphate [extracellular]. 2-Deoxy-D-ribose 5-phosphate export, no gene assigned.
- (S)-malate [cytosol] ⇌ (S)-malate [extracellular]. (S)-malate export, no gene assigned.
- 2-phosphonato-D-glycerate(3-) [cytosol] ⇌ 2-phosphonato-D-glycerate(3-) [extracellular]. 2-phosphonato-D-glycerate(3-) export, no gene assigned.
- GMP(2-) [cytosol] ⇌ GMP(2-) [extracellular]. GMP(2-) export, no gene assigned.
- alpha-D-glucosamine 6-phosphate [cytosol] ⇌ alpha-D-glucosamine 6-phosphate [extracellular]. alpha-D-glucosamine 6-phosphate export, no gene assigned.
- carbamoyl phosphate(2-) [cytosol] ⇌ carbamoyl phosphate(2-) [extracellular]. carbamoyl phosphate(2-) export, no gene assigned.
- choline phosphate(1-) [cytosol] ⇌ choline phosphate(1-) [extracellular]. choline phosphate(1-) export, no gene assigned.
- alpha-D-glucose 1-phosphate(2-) [cytosol] ⇌ alpha-D-glucose 1-phosphate(2-) [extracellular]. alpha-D-glucose 1-phosphate(2-) export, no gene assigned.
- alpha-D-mannose 6-phosphate(2-) [cytosol] ⇌ alpha-D-mannose 6-phosphate(2-) [extracellular]. alpha-D-mannose 6-phosphate(2-) export, no gene assigned.
- diphosphate(3-) [peroxisome] ⇌ diphosphate(3-) [cytosol]. diphosphate(3-) transport, no gene assigned.
- diphosphate(3-) [cytosol] ⇌ diphosphate(3-) [extracellular]. diphosphate(3-) export, no gene assigned.
- diphosphate(3-) [cytosol] ⇌ diphosphate(3-) [nucleus]. diphosphate(3-) transport, no gene assigned.
- hexadecanal [cytosol] ⇌ hexadecanal [extracellular]. hexadecanal export, no gene assigned.
- 14-demethyllanosterol [endoplasmic reticulum] ⇌ 14-demethyllanosterol [cytosol]. 14-demethyllanosterol transport, no gene assigned.
- 14-demethyllanosterol [cytosol] ⇌ 14-demethyllanosterol [extracellular]. 14-demethyllanosterol export, no gene assigned.
- N-acetyl-L-glutamate(2-) [mitochondrion] → N-acetyl-L-glutamate(2-) [cytosol]. N-acetyl-L-glutamate(2-) transport, no gene assigned.
- N-acetyl-L-glutamate(2-) [cytosol] → N-acetyl-L-glutamate(2-) [extracellular]. N-acetyl-L-glutamate(2-) export, no gene assigned.
- trans-4-coumarate(1-) [cytosol] ⇌ trans-4-coumarate(1-) [extracellular]. 4-Coumarate export, no gene assigned.
- cholesterol ester [lipid particle] ⇌ cholesterol ester [cytosol]. cholesterol ester transport, no gene assigned.
- cholesterol ester [cytosol] ⇌ cholesterol ester [extracellular]. Cholesterol ester export, no gene assigned.
- cholesterol [lipid particle] ⇌ cholesterol [cytosol]. cholesterol transport, no gene assigned.
- cholesterol [cytosol] ⇌ cholesterol [extracellular]. Cholesterol export, no gene assigned.
- L-threonylcarbamoyl adenylate [cytosol] ⇌ L-threonylcarbamoyl adenylate [extracellular]. L-threonylcarbamoyl adenylate export, no gene assigned.
- chloride [cytosol] ⇌ chloride [extracellular]. chloride export, no gene assigned.
- D-glutamate [cytosol] ⇌ D-glutamate [extracellular]. D-glutamate export, no gene assigned.
- 2,4-dinitrophenyl-S-glutathione [cytosol] ⇌ 2,4-dinitrophenyl-S-glutathione [extracellular]. 2,4-dinitrophenyl-S-glutathione export, no gene assigned.
- L-methionine (R)-S-oxide [cytosol] ⇌ L-methionine (R)-S-oxide [extracellular]. L-methionine (R)-S-oxide export, no gene assigned.
- 3-hydroxy-3-methylglutarate [cytosol] ⇌ 3-hydroxy-3-methylglutarate [extracellular]. 3-hydroxy-3-methylglutarate export, no gene assigned.
- benzosemiquinone [cytosol] ⇌ benzosemiquinone [extracellular]. benzosemiquinone export, no gene assigned.
- dehydro-D-arabinono-1,4-lactone [cytosol] ⇌ dehydro-D-arabinono-1,4-lactone [extracellular]. dehydro-D-arabinono-1,4-lactone export, no gene assigned.
- D-proline [cytosol] ⇌ D-proline [extracellular]. D-proline export, no gene assigned.
- benzyl acetate [cytosol] ⇌ benzyl acetate [extracellular]. benzyl acetate export, no gene assigned.
- D-phenylalanine [cytosol] ⇌ D-phenylalanine [extracellular]. D-phenylalanine export, no gene assigned.
- 1-methylnicotinamide [cytosol] ⇌ 1-methylnicotinamide [extracellular]. 1-methylnicotinamide export, no gene assigned.
- Fe(II)-heme o [cytosol] ⇌ Fe(II)-heme o [extracellular]. Fe(II)-heme o export, no gene assigned.
- cyanamide [cytosol] ⇌ cyanamide [extracellular]. cyanamide export, no gene assigned.
- prenyl-FMNH2 [cytosol] ⇌ prenyl-FMNH2 [extracellular]. prenyl-FMNH2 export, no gene assigned.
- D-tagatofuranose 1,6-bisphosphate [cytosol] ⇌ D-tagatofuranose 1,6-bisphosphate [extracellular]. D-tagatofuranose 1,6-bisphosphate export, no gene assigned.
- all-trans-retinol [cytosol] ⇌ all-trans-retinol [extracellular]. all-trans-retinol export, no gene assigned.
- D-arabinose 5-phosphate [cytosol] ⇌ D-arabinose 5-phosphate [extracellular]. D-arabinose 5-phosphate export, no gene assigned.
- 4-nitrophenyl phosphate [cytosol] ⇌ 4-nitrophenyl phosphate [extracellular]. 4-nitrophenyl phosphate export, no gene assigned.
- superoxide [cytosol] ⇌ superoxide [extracellular]. superoxide export, no gene assigned.
- 5,6-dihydrouracil [cytosol] ⇌ 5,6-dihydrouracil [extracellular]. 5,6-dihydrouracil export, no gene assigned.
- 5-methyltetrahydropteroyltri-L-glutamate(4-) [cytosol] ⇌ 5-methyltetrahydropteroyltri-L-glutamate(4-) [extracellular]. 5-methyltetrahydropteroyltri-L-glutamate(4-) export, no gene assigned.
- 2-oxoglutaramate [cytosol] ⇌ 2-oxoglutaramate [extracellular]. 2-oxoglutaramate export, no gene assigned.
- 1-chloro-2,4-dinitrobenzene [cytosol] ⇌ 1-chloro-2,4-dinitrobenzene [extracellular]. 1-chloro-2,4-dinitrobenzene export, no gene assigned.
- 2-oxo-3-sulfanylpropanoate [cytosol] ⇌ 2-oxo-3-sulfanylpropanoate [extracellular]. 2-oxo-3-sulfanylpropanoate export, no gene assigned.
- (3S)-3-hydroxy-L-aspartate [cytosol] ⇌ (3S)-3-hydroxy-L-aspartate [extracellular]. (3S)-3-hydroxy-L-aspartate export, no gene assigned.
- 2-(glutathione-S-yl)-hydroquinone [cytosol] ⇌ 2-(glutathione-S-yl)-hydroquinone [extracellular]. 2-(glutathione-S-yl)-hydroquinone export, no gene assigned.
- 2-oxoadipate(2-) [cytosol] ⇌ 2-oxoadipate(2-) [extracellular]. 2-oxoadipate export, no gene assigned.
- 4-hydroxybutanoate [cytosol] ⇌ 4-hydroxybutanoate [extracellular]. 4-hydroxybutanoate export, no gene assigned.
- (S)-3-hydroxybutyrate [cytosol] ⇌ (S)-3-hydroxybutyrate [extracellular]. (S)-3-hydroxybutyrate export, no gene assigned.
- O-phosphonatoethanaminium(1-) [cytosol] ⇌ O-phosphonatoethanaminium(1-) [extracellular]. phosphoethanolamine export, no gene assigned.
- dimethylallyl phosphate [cytosol] ⇌ dimethylallyl phosphate [extracellular]. dimethylallyl phosphate export, no gene assigned.
- 2-oxosuccinamate [cytosol] ⇌ 2-oxosuccinamate [extracellular]. 2-oxosuccinamate export, no gene assigned.
- aldehydo-D-galactose 6-phosphate [cytosol] ⇌ aldehydo-D-galactose 6-phosphate [extracellular]. aldehydo-D-galactose 6-phosphate export, no gene assigned.
- all-trans-nonaprenyl diphosphate [cytosol] ⇌ all-trans-nonaprenyl diphosphate [extracellular]. all-trans-nonaprenyl diphosphate export, no gene assigned.
- hexadecenal [cytosol] ⇌ hexadecenal [extracellular]. hexadecenal export, no gene assigned.
- trans-aconitate(3-) [cytosol] ⇌ trans-aconitate(3-) [extracellular]. trans-aconitate(3-) export, no gene assigned.
- FAD(3-) [cytosol] ⇌ FAD(3-) [extracellular]. FAD(3-) export, no gene assigned.
- O-succinyl-L-homoserinate(1-) [cytosol] ⇌ O-succinyl-L-homoserinate(1-) [extracellular]. O-succinyl-L-homoserinate(1-) export, no gene assigned.
- all-trans-octaprenyl diphosphate(3-) [cytosol] ⇌ all-trans-octaprenyl diphosphate(3-) [extracellular]. all-trans-octaprenyl diphosphate(3-) export, no gene assigned.
- 1D-myo-inositol 1,4-bisphosphate(4-) [cytosol] ⇌ 1D-myo-inositol 1,4-bisphosphate(4-) [extracellular]. 1D-myo-inositol 1,4-bisphosphate(4-) export, no gene assigned.
- 1-phosphatidyl-1D-myo-inositol 3,4,5-trisphosphate [cytosol] ⇌ 1-phosphatidyl-1D-myo-inositol 3,4,5-trisphosphate [extracellular]. 1-phosphatidyl-1D-myo-inositol 3,4,5-trisphosphate export, no gene assigned.
- 3-(imidazol-5-yl)pyruvate(1-) [cytosol] ⇌ 3-(imidazol-5-yl)pyruvate(1-) [extracellular]. 3-(imidazol-5-yl)pyruvate(1-) export, no gene assigned.
- indole-3-acetonitrile [cytosol] ⇌ indole-3-acetonitrile [extracellular]. indole-3-acetonitrile export, no gene assigned.
- carbon monoxide [cytosol] ⇌ carbon monoxide [extracellular]. carbon monoxide export, no gene assigned.
- 4-vinylphenol [cytosol] ⇌ 4-vinylphenol [extracellular]. 4-vinylphenol export, no gene assigned.
- butanal [cytosol] ⇌ butanal [extracellular]. ND, no gene assigned.
- D-threonine [cytosol] ⇌ D-threonine [extracellular]. ND, no gene assigned.
- octanal [cytosol] ⇌ octanal [extracellular]. ND, no gene assigned.
- acetate [mitochondrion] ⇌ acetate [cytosol]. transport of acetate, no gene assigned.
- acetate [cytosol] ⇌ acetate [extracellular]. Acetate export, no gene assigned.
- acetate [cytosol] ⇌ acetate [nucleus]. acetate transport, no gene assigned.
- ethylnitronate [cytosol] ⇌ ethylnitronate [extracellular]. ethylnitronate export, no gene assigned.
- ergosteryl 3-beta-D-glucoside [cytosol] ⇌ ergosteryl 3-beta-D-glucoside [extracellular]. ergosteryl 3-beta-D-glucoside export, no gene assigned.
- carnosine [cytosol] ⇌ carnosine [extracellular]. carnosine export, no gene assigned.
- ethyl (2S)-lactate [cytosol] ⇌ ethyl (2S)-lactate [extracellular]. ethyl (2S)-lactate export, no gene assigned.
- ethyl (2R)-lactate [cytosol] ⇌ ethyl (2R)-lactate [extracellular]. ethyl (2R)-lactate export, no gene assigned.
- diethyl succinate [cytosol] ⇌ diethyl succinate [extracellular]. diethyl succinate export, no gene assigned.
- monoethyl succinate [cytosol] ⇌ monoethyl succinate [extracellular]. monoethyl succinate export, no gene assigned.
- ethyl benzoate [cytosol] ⇌ ethyl benzoate [extracellular]. ethyl benzoate export, no gene assigned.
- ethyl pyruvate [cytosol] ⇌ ethyl pyruvate [extracellular]. ethyl pyruvate export, no gene assigned.
- ethyl 2-methylbutyrate [cytosol] ⇌ ethyl 2-methylbutyrate [extracellular]. ethyl 2-methylbutyrate export, no gene assigned.
- N-acetyl-D-phenylalanine [cytosol] ⇌ N-acetyl-D-phenylalanine [extracellular]. N-acetyl-D-phenylalanine export, no gene assigned.
- anserine [cytosol] ⇌ anserine [extracellular]. anserine export, no gene assigned.
- 4-nitrophenol [cytosol] ⇌ 4-nitrophenol [extracellular]. 4-nitrophenol export, no gene assigned.
- cardiolipin(2-) [mitochondrion] → 1.3519 cardiolipin backbone [cytosol] + 1.02169 chain [cytosol]. cardiolipin SLIME rxn, no gene assigned.
- 3-dehydrosphinganinium(1+) [cytosol] ⇌ 3-dehydrosphinganinium(1+) [endoplasmic reticulum]. 3-dehydrosphinganinium(1+) transport, no gene assigned.
- all-trans-octaprenyl diphosphate(3-) [cytosol] ⇌ all-trans-octaprenyl diphosphate(3-) [mitochondrion]. all-trans-octaprenyl diphosphate(3-) transport, no gene assigned.
- GDP-alpha-D-mannose(2-) [cytosol] ⇌ GDP-alpha-D-mannose(2-) [endoplasmic reticulum]. GDP-alpha-D-mannose(2-) transport, no gene assigned.
- L-lysinium [cytosol] ⇌ L-lysinium [peroxisome]. L-lysinium transport, no gene assigned.
- 2-monoglyceride [cytosol] ⇌ 2-monoglyceride [endoplasmic reticulum]. 2-monoglyceride transport, no gene assigned.
- all-trans-nonaprenyl diphosphate [cytosol] ⇌ all-trans-nonaprenyl diphosphate [mitochondrion]. all-trans-nonaprenyl diphosphate transport, no gene assigned.
- N-acetyl-D-glucosamine [cytosol] ⇌ N-acetyl-D-glucosamine [lipid particle]. N-acetyl-D-glucosamine transport, no gene assigned.
- Chitin monomer [cytosol] ⇌ Chitin monomer [lipid particle]. chitin transport, no gene assigned.
- indol-3-ylacetaldehyde [cytosol] ⇌ indol-3-ylacetaldehyde [mitochondrion]. indol-3-ylacetaldehyde transport, no gene assigned.
- indole-3-acetate [cytosol] ⇌ indole-3-acetate [mitochondrion]. indole-3-acetate transport, no gene assigned.
- sulfite [cytosol] ⇌ sulfite [peroxisome]. sulfite transport, no gene assigned.
- All-trans-Retinal [cytosol] ⇌ All-trans-Retinal [peroxisome]. retinal transport, no gene assigned.
- all-trans-retinol [cytosol] ⇌ all-trans-retinol [peroxisome]. all-trans-retinol transport, no gene assigned.
- 2-methylbutan-1-ol [cytosol] ⇌ 2-methylbutan-1-ol [mitochondrion]. 2-methylbutan-1-ol transport, no gene assigned.
- 2-Methylbutanal [cytosol] ⇌ 2-Methylbutanal [mitochondrion]. 2-Methylbutanal transport, no gene assigned.
- ferrocytochrome b5 [cytosol] ⇌ ferrocytochrome b5 [mitochondrion]. ferrocytochrome b5 transport, no gene assigned.
- ferrocytochrome b5 [cytosol] ⇌ ferrocytochrome b5 [endoplasmic reticulum]. ferrocytochrome b5 transport, no gene assigned.
- isobutanol [cytosol] ⇌ isobutanol [mitochondrion]. isobutanol transport, no gene assigned.
- 2-methylpropanal [cytosol] ⇌ 2-methylpropanal [mitochondrion]. 2-methylpropanal transport, no gene assigned.
- imidazole acetaldehyde [cytosol] ⇌ imidazole acetaldehyde [mitochondrion]. imidazole acetaldehyde transport, no gene assigned.
- imidazol-4-ylacetate [cytosol] ⇌ imidazol-4-ylacetate [mitochondrion]. imidazol-4-ylacetate transport, no gene assigned.
- 3-methylthiopropanal [cytosol] ⇌ 3-methylthiopropanal [mitochondrion]. 3-methylthiopropanal transport, no gene assigned.
- methionol [cytosol] ⇌ methionol [mitochondrion]. methionol transport, no gene assigned.
- L-lysinium [cytosol] ⇌ L-lysinium [nucleus]. L-lysinium transport, no gene assigned.
- octan-1-ol [cytosol] ⇌ octan-1-ol [mitochondrion]. octan-1-ol transport, no gene assigned.
- octanal [cytosol] ⇌ octanal [mitochondrion]. octanal transport, no gene assigned.
- L-kynurenine [cytosol] ⇌ L-kynurenine [mitochondrion]. L-kynurenine transport, no gene assigned.
- 3-hydroxy-L-kynurenine [cytosol] ⇌ 3-hydroxy-L-kynurenine [mitochondrion]. 3-hydroxy-L-kynurenine transport, no gene assigned.
- (4-hydroxyphenyl)acetaldehyde [cytosol] ⇌ (4-hydroxyphenyl)acetaldehyde [mitochondrion]. (4-hydroxyphenyl)acetaldehyde transport, no gene assigned.
- (4-hydroxyphenyl)acetate [cytosol] ⇌ (4-hydroxyphenyl)acetate [mitochondrion]. (4-hydroxyphenyl)acetate transport, no gene assigned.
- phenylacetaldehyde [cytosol] ⇌ phenylacetaldehyde [mitochondrion]. phenylacetaldehyde transport, no gene assigned.
- phenylacetate [cytosol] ⇌ phenylacetate [mitochondrion]. phenylacetate transport, no gene assigned.
- CDP-choline(1-) [cytosol] ⇌ CDP-choline(1-) [nucleus]. CDP-choline(1-) transport, no gene assigned.
- CDP-choline(1-) [cytosol] ⇌ CDP-choline(1-) [endoplasmic reticulum]. CDP-choline(1-) transport, no gene assigned.
- L-threonine zwitterion [cytosol] + H+ [cytosol] ⇌ L-threonine zwitterion [mitochondrion] + H+ [mitochondrion]. L-threonine zwitterion transport, no gene assigned.
- L-saccharopinate [cytosol] ⇌ L-saccharopinate [peroxisome]. L-saccharopinate transport, no gene assigned.
- docosaprenyl diphosphate [cytosol] ⇌ docosaprenyl diphosphate [mitochondrion]. docosaprenyl diphosphate transport, no gene assigned.
- L-phenylalanine zwitterion [mitochondrion] + H+ [mitochondrion] → L-phenylalanine zwitterion [cytosol] + H+ [cytosol]. L-phenylalanine zwitterion transport, no gene assigned.
- 3-(4-hydroxyphenyl)pyruvate [cytosol] ⇌ 3-(4-hydroxyphenyl)pyruvate [extracellular]. 3-(4-hydroxyphenyl)pyruvate export, no gene assigned.
- superoxide [cytosol] ⇌ superoxide [mitochondrion]. superoxide transport, no gene assigned.
- Fe(II)-heme o [cytosol] ⇌ Fe(II)-heme o [mitochondrion]. Fe(II)-heme o transport, no gene assigned.
- ceramide A (C26) [cytosol] ⇌ ceramide A (C26) [endoplasmic reticulum]. ceramide-1 (C26) transport, no gene assigned.
- ceramide B (C26) [cytosol] ⇌ ceramide B (C26) [endoplasmic reticulum]. ceramide-2 (C26) transport, no gene assigned.
- ceramide C (C24) [cytosol] ⇌ ceramide C (C24) [endoplasmic reticulum]. ceramide-3 (C24) transport, no gene assigned.
- ceramide C (C26) [cytosol] ⇌ ceramide C (C26) [endoplasmic reticulum]. ceramide-3 (C26) transport, no gene assigned.
- phytosphingosine(1+) [cytosol] ⇌ phytosphingosine(1+) [endoplasmic reticulum]. phytosphingosine(1+) transport, no gene assigned.
- CTP(4-) [endoplasmic reticulum] ⇌ CTP(4-) [cytosol]. CTP(4-) transport, no gene assigned.
- CMP(2-) [mitochondrion] + CTP(4-) [cytosol] + 2 H+ [cytosol] → CMP(2-) [cytosol] + CTP(4-) [mitochondrion] + 2 H+ [mitochondrion]. CMP(2-) transport, no gene assigned.
- CTP(4-) [cytosol] ⇌ CTP(4-) [nucleus]. CTP(4-) transport, no gene assigned.
- CDP(3-) [endoplasmic reticulum] ⇌ CDP(3-) [cytosol]. CDP(3-) transport, no gene assigned.
- S-adenosyl-L-homocysteine zwitterion [cytosol] ⇌ S-adenosyl-L-homocysteine zwitterion [endoplasmic reticulum]. S-adenosyl-L-homocysteine zwitterion transport, no gene assigned.
- choline phosphate(1-) [cytosol] ⇌ choline phosphate(1-) [endoplasmic reticulum]. choline phosphate(1-) transport, no gene assigned.
- sn-glycero-3-phosphoethanolamine zwitterion [cytosol] ⇌ sn-glycero-3-phosphoethanolamine zwitterion [endoplasmic reticulum]. sn-glycero-3-phosphoethanolamine zwitterion transport, no gene assigned.
- UDP(3-) [cytosol] ⇌ UDP(3-) [extracellular]. UDP(3-) export, no gene assigned.
- GDP(3-) [cytosol] ⇌ GDP(3-) [endoplasmic reticulum]. GDP(3-) transport, no gene assigned.
- Mannan [cytosol] ⇌ Mannan [endoplasmic reticulum]. (1->4)-beta-D-mannan transport, no gene assigned.
- isopentenyl diphosphate [cytosol] ⇌ isopentenyl diphosphate [extracellular]. isopentenyl diphosphate export, no gene assigned.
- dimethylallyl diphosphate [cytosol] ⇌ dimethylallyl diphosphate [extracellular]. dimethylallyl diphosphate export, no gene assigned.
- all-trans-hexaprenyl diphosphate [cytosol] ⇌ all-trans-hexaprenyl diphosphate [endoplasmic reticulum]. all-trans-hexaprenyl diphosphate transport, no gene assigned.
- isopentenyl diphosphate [cytosol] ⇌ isopentenyl diphosphate [endoplasmic reticulum]. isopentenyl diphosphate transport, no gene assigned.
- phosphatidate [cytosol] ⇌ phosphatidate [endoplasmic reticulum]. phosphatidate(2-) transport, no gene assigned.
- ATP(4-) [cytosol] ⇌ ATP(4-) [nucleus]. ATP(4-) transport, no gene assigned.
- 1-phosphatidyl-1D-myo-inositol(1-) [cytosol] ⇌ 1-phosphatidyl-1D-myo-inositol(1-) [nucleus]. 1-phosphatidyl-1D-myo-inositol(1-) transport, no gene assigned.
- 1-phosphatidyl-1D-myo-inositol 4,5-bisphosphate(5-) [cytosol] ⇌ 1-phosphatidyl-1D-myo-inositol 4,5-bisphosphate(5-) [nucleus]. 1-phosphatidyl-1D-myo-inositol 4,5-bisphosphate(5-) transport, no gene assigned.
- NMN(-) [cytosol] ⇌ NMN(-) [nucleus]. NMN(-) transport, no gene assigned.
- choline phosphate(1-) [cytosol] ⇌ choline phosphate(1-) [nucleus]. choline phosphate(1-) transport, no gene assigned.
- N(6)-acetyl-L-lysine [cytosol] ⇌ N(6)-acetyl-L-lysine [nucleus]. N(6)-acetyl-L-lysine transport, no gene assigned.

Subsystem: Transport